A KEGG organism pathway
Organism: Zymomonas mobilis subsp. mobilis ATCC 29191 (Prokaryotes > Bacteria > Alphaproteobacteria > Zymomonas)
Derived from the reference map by orthology, which does not show that the pathway is active here.

Interactions and regulation (reference wiring, genes placed by orthology):
- Key: -> activation, -| inhibition, => induced expression, =| repressed expression, --- binding, -+- dissociation, ..> indirect effect, -/- lost interaction, ... state change.
- ZZ6_1120 [cheA] -> ZZ6_1116 [cheY]; ZZ6_0416 [cheB]/ZZ6_0417 [cheB]/ZZ6_1118 [cheB] (phosphorylation)
- ZZ6_0416 [cheB]/ZZ6_0417 [cheB]/ZZ6_1118 [cheB] -> ZZ6_1122 [mcp] (demethylation, inhibition)
- ZZ6_1122 [mcp] -> the complex of ZZ6_1115 [cheW] + ZZ6_1120 [cheA]
- ZZ6_1116 [cheY] ..> the complex of ZZ6_0634 [fliN] + ZZ6_0635 [fliM] + ZZ6_0641 [fliG]
- the complex of ZZ6_0634 [fliN] + ZZ6_0635 [fliM] + ZZ6_0641 [fliG] ..> the complex of ZZ6_0656 [motA]/ZZ6_0668 [motA] + ZZ6_0655 [motB]/ZZ6_0669 [motB]
- ZZ6_1117 [cheD] -> ZZ6_1122 [mcp]
- ZZ6_1119 [cheR] -> ZZ6_1122 [mcp] (methylation, inhibition)
- ZZ6_0634 [fliN] -| ZZ6_1116 [cheY] (dephosphorylation)

Genes:
- ZZ6_1122: methyl-accepting chemotaxis sensory transducer [K03406]
- ZZ6_1120: CheA signal transduction histidine kinase [K03407; EC 2.7.13.3]
- ZZ6_1115: CheW protein [K03408]
- ZZ6_1116: response regulator receiver protein [K03413]
- ZZ6_0416: putative CheA signal transduction histidine kinase [K03412; EC 3.1.1.61, 3.5.1.44]
- ZZ6_0417: response regulator receiver modulated CheB methylesterase [K03412; EC 3.1.1.61, 3.5.1.44]
- ZZ6_1118: response regulator receiver modulated CheB methylesterase [K03412; EC 3.1.1.61, 3.5.1.44]
- ZZ6_1117: CheD [K03411; EC 3.5.1.44]
- ZZ6_1119: MCP methyltransferase, CheR-type [K00575; EC 2.1.1.80]
- ZZ6_0641: flagellar motor switch protein FliG [K02410]
- ZZ6_0635: surface presentation of antigens (SPOA) protein [K02416]
- ZZ6_0634: flagellar motor switch protein FliN [K02417]
- ZZ6_0656: MotA/TolQ/ExbB proton channel [K02556]
- ZZ6_0668: flagellar motor stator protein MotA [K02556]
- ZZ6_0655: hypothetical protein [K02557]
- ZZ6_0669: OmpA/MotB domain protein [K02557]

The pathway described above: Bacterial chemotaxis - Zymomonas mobilis subsp. mobilis ATCC 29191
KEGG pathway zmb02030
Class: Cellular Processes > Cell motility

Chemotaxis is the process by which cells sense chemical gradients in their environment and then move towards more favorable conditions. In chemotaxis, events at the receptors control autophosphorylation of the CheA histidine kinase, and the phosphohistidine is the substrate for the response regulator CheY, which catalyzes the transfer of the phosphoryl group to a conserved aspartate. The resulting CheY-P can interact with the switch mechanism in the motor. This interaction causes a change in behavior, such as in direction or speed of rotation of flagella.
